Transport reactions in Homo sapiens (part 6 of 16)
Subsystem of ecModel (SysBioChalmers/EnzymeConstrained_humanModels), a genome-scale metabolic model of Homo sapiens. It holds 3362 reactions and 349 genes.

reaction | equation | compartment | EC | gene rule | PMID
HMR_5503 | serine [cytosol] + tyrosine [extracellular] → serine [extracellular] + tyrosine [cytosol] | several | - | SLC7A5 | -
HMR_5487 | glutamine [cytosol] + serine [extracellular] → glutamine [extracellular] + serine [cytosol] | several | - | SLC7A5 or SLC3A2 | -
HMR_5617 | glutamine [extracellular] + glycine [cytosol] + Na+ [extracellular] → glutamine [cytosol] + glycine [extracellular] + Na+ [cytosol] | several | - | SLC7A6 or SLC7A5 | -
HMR_5488 | glutamine [cytosol] + methionine [extracellular] → glutamine [extracellular] + methionine [cytosol] | several | - | SLC7A5 | -
HMR_5619 | glutamine [extracellular] + Na+ [extracellular] + serine [cytosol] → glutamine [cytosol] + Na+ [cytosol] + serine [extracellular] | several | - | SLC7A6 or SLC1A5 | -
HMR_5489 | glutamine [cytosol] + tryptophan [extracellular] → glutamine [extracellular] + tryptophan [cytosol] | several | - | SLC7A5 | -
HMR_5620 | glutamine [extracellular] + methionine [cytosol] + Na+ [extracellular] → glutamine [cytosol] + methionine [extracellular] + Na+ [cytosol] | several | - | SLC7A6 or SLC7A5 | -
HMR_5490 | glutamine [cytosol] + phenylalanine [extracellular] → glutamine [extracellular] + phenylalanine [cytosol] | several | - | SLC7A5 | -
HMR_5621 | glutamine [extracellular] + Na+ [extracellular] + tryptophan [cytosol] → glutamine [cytosol] + Na+ [cytosol] + tryptophan [extracellular] | several | - | SLC7A6 or SLC7A5 | -
HMR_5491 | glutamine [cytosol] + tyrosine [extracellular] → glutamine [extracellular] + tyrosine [cytosol] | several | - | SLC7A5 | -
HMR_5622 | glutamine [extracellular] + Na+ [extracellular] + phenylalanine [cytosol] → glutamine [cytosol] + Na+ [cytosol] + phenylalanine [extracellular] | several | - | SLC7A6 or SLC7A5 | -
HMR_5493 | glutamine [cytosol] + leucine [extracellular] → glutamine [extracellular] + leucine [cytosol] | several | - | SLC7A5 | -
HMR_5623 | glutamine [extracellular] + Na+ [extracellular] + tyrosine [cytosol] → glutamine [cytosol] + Na+ [cytosol] + tyrosine [extracellular] | several | - | SLC7A6 or SLC7A5 | -
HMR_5494 | glutamine [cytosol] + proline [extracellular] → glutamine [extracellular] + proline [cytosol] | several | - | SLC7A5 | -
HMR_5624 | cysteine [cytosol] + glutamine [extracellular] + Na+ [extracellular] → cysteine [extracellular] + glutamine [cytosol] + Na+ [cytosol] | several | - | SLC7A6 or SLC1A5 | -
HMR_5707 | cysteine [extracellular] + glycine [cytosol] + Na+ [extracellular] → cysteine [cytosol] + glycine [extracellular] + Na+ [cytosol] | several | - | SLC7A6 | -
HMR_5504 | cysteine [cytosol] + serine [extracellular] → cysteine [extracellular] + serine [cytosol] | several | - | SLC7A5 | -
HMR_5709 | cysteine [extracellular] + glutamine [cytosol] + Na+ [extracellular] → cysteine [cytosol] + glutamine [extracellular] + Na+ [cytosol] | several | - | SLC7A6 or SLC1A5 or SLC1A4 | -
HMR_5515 | cysteine [cytosol] + methionine [extracellular] → cysteine [extracellular] + methionine [cytosol] | several | - | SLC7A5 | -
HMR_5710 | cysteine [extracellular] + Na+ [extracellular] + serine [cytosol] → cysteine [cytosol] + Na+ [cytosol] + serine [extracellular] | several | - | SLC7A6 or SLC1A5 or SLC1A4 | -
HMR_5525 | cysteine [cytosol] + tryptophan [extracellular] → cysteine [extracellular] + tryptophan [cytosol] | several | - | SLC7A5 | -
HMR_5711 | cysteine [extracellular] + methionine [cytosol] + Na+ [extracellular] → cysteine [cytosol] + methionine [extracellular] + Na+ [cytosol] | several | - | SLC7A6 | -
HMR_5534 | cysteine [cytosol] + phenylalanine [extracellular] → cysteine [extracellular] + phenylalanine [cytosol] | several | - | SLC7A5 or ABCA1 | -
HMR_5712 | cysteine [extracellular] + Na+ [extracellular] + tryptophan [cytosol] → cysteine [cytosol] + Na+ [cytosol] + tryptophan [extracellular] | several | - | SLC7A6 | -
HMR_5542 | cysteine [cytosol] + tyrosine [extracellular] → cysteine [extracellular] + tyrosine [cytosol] | several | - | SLC7A5 | -
HMR_5713 | cysteine [extracellular] + Na+ [extracellular] + phenylalanine [cytosol] → cysteine [cytosol] + Na+ [cytosol] + phenylalanine [extracellular] | several | - | SLC7A6 | -
HMR_5551 | cysteine [cytosol] + proline [extracellular] → cysteine [extracellular] + proline [cytosol] | several | - | SLC7A5 | -
HMR_5714 | cysteine [extracellular] + Na+ [extracellular] + tyrosine [cytosol] → cysteine [cytosol] + Na+ [cytosol] + tyrosine [extracellular] | several | - | SLC7A6 | -
HMR_5553 | cysteine [cytosol] + valine [extracellular] → cysteine [extracellular] + valine [cytosol] | several | - | SLC7A5 | -
HMR_5715 | cysteine [extracellular] + leucine [cytosol] + Na+ [extracellular] → cysteine [cytosol] + leucine [extracellular] + Na+ [cytosol] | several | - | SLC7A6 | -
HMR_5554 | cysteine [cytosol] + threonine [extracellular] → cysteine [extracellular] + threonine [cytosol] | several | - | SLC7A5 | -
HMR_5716 | cysteine [extracellular] + Na+ [extracellular] + proline [cytosol] → cysteine [cytosol] + Na+ [cytosol] + proline [extracellular] | several | - | SLC7A6 | -
HMR_5555 | cysteine [cytosol] + homoserine [extracellular] → cysteine [extracellular] + homoserine [cytosol] | several | - | SLC7A5 | -
HMR_5717 | asparagine [cytosol] + cysteine [extracellular] + Na+ [extracellular] → asparagine [extracellular] + cysteine [cytosol] + Na+ [cytosol] | several | - | SLC7A6 or SLC1A5 or SLC1A4 | -
HMR_5884 | asparagine [extracellular] + Na+ [extracellular] + ornithine [cytosol] → asparagine [cytosol] + Na+ [cytosol] + ornithine [extracellular] | several | - | SLC7A6 | -
HMR_5672 | asparagine [cytosol] + Na+ [extracellular] + tryptophan [extracellular] → asparagine [extracellular] + Na+ [cytosol] + tryptophan [cytosol] | several | - | SLC7A6 or SLC7A5 | -
HMR_5885 | asparagine [extracellular] + histidine [cytosol] + Na+ [extracellular] → asparagine [cytosol] + histidine [extracellular] + Na+ [cytosol] | several | - | SLC7A6 | -
HMR_5687 | asparagine [cytosol] + Na+ [extracellular] + phenylalanine [extracellular] → asparagine [extracellular] + Na+ [cytosol] + phenylalanine [cytosol] | several | - | SLC7A6 | -
HMR_5886 | asparagine [extracellular] + citrulline [cytosol] + Na+ [extracellular] → asparagine [cytosol] + citrulline [extracellular] + Na+ [cytosol] | several | - | SLC7A6 | -
HMR_5702 | asparagine [cytosol] + Na+ [extracellular] + tyrosine [extracellular] → asparagine [extracellular] + Na+ [cytosol] + tyrosine [cytosol] | several | - | SLC7A6 | -
HMR_6382 | asparagine [extracellular] + H+ [cytosol] + Na+ [extracellular] → asparagine [cytosol] + H+ [extracellular] + Na+ [cytosol] | several | - | SLC38A1 or SLC38A2 or SLC6A14 | -
HMR_5732 | asparagine [cytosol] + leucine [extracellular] + Na+ [extracellular] → asparagine [extracellular] + leucine [cytosol] + Na+ [cytosol] | several | - | SLC7A6 | -
HMR_5468_REV: (reversible) | asparagine [extracellular] + glycine [cytosol] → asparagine [cytosol] + glycine [extracellular] | several | - | SLC7A5 | -
HMR_5747 | asparagine [cytosol] + Na+ [extracellular] + proline [extracellular] → asparagine [extracellular] + Na+ [cytosol] + proline [cytosol] | several | - | SLC7A6 | -
HMR_5495_REV: (reversible) | asparagine [extracellular] + glutamine [cytosol] → asparagine [cytosol] + glutamine [extracellular] | several | - | SLC7A5 | -
HMR_5778 | asparagine [cytosol] + Na+ [extracellular] + valine [extracellular] → asparagine [extracellular] + Na+ [cytosol] + valine [cytosol] | several | - | SLC7A6 | -
HMR_5507_REV: (reversible) | asparagine [extracellular] + serine [cytosol] → asparagine [cytosol] + serine [extracellular] | several | - | SLC7A5 | -
HMR_5793 | asparagine [cytosol] + Na+ [extracellular] + threonine [extracellular] → asparagine [extracellular] + Na+ [cytosol] + threonine [cytosol] | several | - | SLC7A6 or SLC1A5 | -
HMR_5518_REV: (reversible) | asparagine [extracellular] + methionine [cytosol] → asparagine [cytosol] + methionine [extracellular] | several | - | SLC7A5 | -
HMR_5808 | asparagine [cytosol] + homoserine [extracellular] + Na+ [extracellular] → asparagine [extracellular] + homoserine [cytosol] + Na+ [cytosol] | several | - | SLC7A6 | -
HMR_5528_REV: (reversible) | asparagine [extracellular] + tryptophan [cytosol] → asparagine [cytosol] + tryptophan [extracellular] | several | - | SLC7A5 or ABCA1 | -
HMR_5823 | asparagine [cytosol] + isoleucine [extracellular] + Na+ [extracellular] → asparagine [extracellular] + isoleucine [cytosol] + Na+ [cytosol] | several | - | SLC7A6 | -
HMR_5537_REV: (reversible) | asparagine [extracellular] + phenylalanine [cytosol] → asparagine [cytosol] + phenylalanine [extracellular] | several | - | SLC7A5 or ABCA1 | -
HMR_5482_REV: (reversible) | alanine [extracellular] + asparagine [cytosol] → alanine [cytosol] + asparagine [extracellular] | several | - | SLC7A5 | -
HMR_5545_REV: (reversible) | asparagine [extracellular] + tyrosine [cytosol] → asparagine [cytosol] + tyrosine [extracellular] | several | - | SLC7A5 | -
HMR_5464 | glycine [cytosol] + tyrosine [extracellular] → glycine [extracellular] + tyrosine [cytosol] | several | - | SLC7A5 | -
HMR_5588 | glutamine [cytosol] + glycine [extracellular] + Na+ [extracellular] → glutamine [extracellular] + glycine [cytosol] + Na+ [cytosol] | several | - | SLC7A6 or SLC7A5 | -
HMR_5625 | glutamine [extracellular] + leucine [cytosol] + Na+ [extracellular] → glutamine [cytosol] + leucine [extracellular] + Na+ [cytosol] | several | - | SLC7A6 or SLC7A5 | -
HMR_5496 | glutamine [cytosol] + valine [extracellular] → glutamine [extracellular] + valine [cytosol] | several | - | SLC7A5 | -
HMR_5626 | glutamine [extracellular] + Na+ [extracellular] + proline [cytosol] → glutamine [cytosol] + Na+ [cytosol] + proline [extracellular] | several | - | SLC7A6 or SLC7A5 | -
HMR_5497 | glutamine [cytosol] + threonine [extracellular] → glutamine [extracellular] + threonine [cytosol] | several | - | SLC7A5 or SLC3A2 | -
HMR_5628 | glutamine [extracellular] + Na+ [extracellular] + valine [cytosol] → glutamine [cytosol] + Na+ [cytosol] + valine [extracellular] | several | - | SLC7A6 or SLC7A5 | -
HMR_5498 | glutamine [cytosol] + homoserine [extracellular] → glutamine [extracellular] + homoserine [cytosol] | several | - | SLC7A5 | -
HMR_5629 | glutamine [extracellular] + Na+ [extracellular] + threonine [cytosol] → glutamine [cytosol] + Na+ [cytosol] + threonine [extracellular] | several | - | SLC7A6 or SLC1A5 | -
HMR_5499 | glutamine [cytosol] + isoleucine [extracellular] → glutamine [extracellular] + isoleucine [cytosol] | several | - | SLC7A5 | -
HMR_5630 | glutamine [extracellular] + homoserine [cytosol] + Na+ [extracellular] → glutamine [cytosol] + homoserine [extracellular] + Na+ [cytosol] | several | - | SLC7A6 or SLC7A5 | -
HMR_5634 | glutamine [cytosol] + Na+ [extracellular] + serine [extracellular] → glutamine [extracellular] + Na+ [cytosol] + serine [cytosol] | several | - | SLC7A6 or SLC1A5 | -
HMR_5631 | glutamine [extracellular] + isoleucine [cytosol] + Na+ [extracellular] → glutamine [cytosol] + isoleucine [extracellular] + Na+ [cytosol] | several | - | SLC7A6 or SLC7A5 | -
HMR_5649 | glutamine [cytosol] + methionine [extracellular] + Na+ [extracellular] → glutamine [extracellular] + methionine [cytosol] + Na+ [cytosol] | several | - | SLC7A6 or SLC7A5 | -
HMR_5837 | glutamine [extracellular] + lysine [cytosol] + Na+ [extracellular] → glutamine [cytosol] + lysine [extracellular] + Na+ [cytosol] | several | - | SLC7A6 | -
HMR_5664 | glutamine [cytosol] + Na+ [extracellular] + tryptophan [extracellular] → glutamine [extracellular] + Na+ [cytosol] + tryptophan [cytosol] | several | - | SLC7A6 or SLC7A5 | -
HMR_5839 | glutamine [extracellular] + Na+ [extracellular] + ornithine [cytosol] → glutamine [cytosol] + Na+ [cytosol] + ornithine [extracellular] | several | - | SLC7A6 | -
HMR_5679 | glutamine [cytosol] + Na+ [extracellular] + phenylalanine [extracellular] → glutamine [extracellular] + Na+ [cytosol] + phenylalanine [cytosol] | several | - | SLC7A6 | -
HMR_5840 | glutamine [extracellular] + histidine [cytosol] + Na+ [extracellular] → glutamine [cytosol] + histidine [extracellular] + Na+ [cytosol] | several | - | SLC7A6 | -
HMR_5694 | glutamine [cytosol] + Na+ [extracellular] + tyrosine [extracellular] → glutamine [extracellular] + Na+ [cytosol] + tyrosine [cytosol] | several | - | SLC7A6 | -
HMR_5841 | citrulline [cytosol] + glutamine [extracellular] + Na+ [extracellular] → citrulline [extracellular] + glutamine [cytosol] + Na+ [cytosol] | several | - | SLC7A6 | -
HMR_4849_REV: (reversible) | citrulline [extracellular] → citrulline [cytosol] | several | - | SLC7A2 | -
HMR_4849 | citrulline [cytosol] → citrulline [extracellular] | several | - | SLC7A2 | -
HMR_5581_REV: (reversible) | citrulline [extracellular] + lysine [cytosol] → citrulline [cytosol] + lysine [extracellular] | several | - | SLC7A6 or SLC7A5 | -
HMR_5581 | citrulline [cytosol] + lysine [extracellular] → citrulline [extracellular] + lysine [cytosol] | several | - | SLC7A6 or SLC7A5 | -
HMR_5586_REV: (reversible) | citrulline [extracellular] + histidine [cytosol] → citrulline [cytosol] + histidine [extracellular] | several | - | SLC7A6 or SLC7A5 | -
HMR_5586 | citrulline [cytosol] + histidine [extracellular] → citrulline [extracellular] + histidine [cytosol] | several | - | SLC7A6 or SLC7A5 | -
HMR_5070 | histidine [cytosol] → histidine [extracellular] | several | - | SLC7A2 or SLC7A5 or SLC36A1 or SLC7A1 or SLC43A1 or SLC7A7 or SLC43A2 | -
HMR_5333 | histidine [extracellular] + Na+ [extracellular] → histidine [cytosol] + Na+ [cytosol] | several | - | SLC38A2 or SLC6A14 | -
HMR_5580 | histidine [cytosol] + lysine [extracellular] → histidine [extracellular] + lysine [cytosol] | several | - | SLC7A6 or SLC7A5 | -
HMR_6384 | H+ [cytosol] + histidine [extracellular] + Na+ [extracellular] → H+ [extracellular] + histidine [cytosol] + Na+ [cytosol] | several | - | SLC38A2 or SLC6A14 | -
HMR_5585 | histidine [cytosol] + ornithine [extracellular] → histidine [extracellular] + ornithine [cytosol] | several | - | SLC7A6 or SLC7A5 | -
HISyLATtc: Transport of L-Histidine by Y+Lat1 Or Y+Lat2 Transporters | arginine [cytosol] + histidine [extracellular] + Na+ [extracellular] → arginine [extracellular] + histidine [cytosol] + Na+ [cytosol] | several | - | (SLC7A6 and SLC3A2) or (SLC7A7 and SLC3A2) | -
HMR_5830 | glycine [extracellular] + histidine [cytosol] + Na+ [extracellular] → glycine [cytosol] + histidine [extracellular] + Na+ [cytosol] | several | - | SLC7A6 | -
HMR_5462 | glycine [cytosol] + tryptophan [extracellular] → glycine [extracellular] + tryptophan [cytosol] | several | - | SLC7A5 | -
HMR_5589 | glycine [extracellular] + Na+ [extracellular] + serine [cytosol] → glycine [cytosol] + Na+ [cytosol] + serine [extracellular] | several | - | SLC7A6 or SLC7A5 | -
HMR_5466 | glycine [cytosol] + leucine [extracellular] → glycine [extracellular] + leucine [cytosol] | several | - | SLC7A5 | -
HMR_5590 | glycine [extracellular] + methionine [cytosol] + Na+ [extracellular] → glycine [cytosol] + methionine [extracellular] + Na+ [cytosol] | several | - | SLC7A6 or SLC7A5 | -
HMR_5467 | glycine [cytosol] + proline [extracellular] → glycine [extracellular] + proline [cytosol] | several | - | SLC7A5 | -
HMR_5591 | glycine [extracellular] + Na+ [extracellular] + tryptophan [cytosol] → glycine [cytosol] + Na+ [cytosol] + tryptophan [extracellular] | several | - | SLC7A6 or SLC7A5 | -
HMR_5469 | glycine [cytosol] + valine [extracellular] → glycine [extracellular] + valine [cytosol] | several | - | SLC7A5 | -
HMR_5592 | glycine [extracellular] + Na+ [extracellular] + phenylalanine [cytosol] → glycine [cytosol] + Na+ [cytosol] + phenylalanine [extracellular] | several | - | SLC7A6 or SLC7A5 | -
HMR_5470 | glycine [cytosol] + threonine [extracellular] → glycine [extracellular] + threonine [cytosol] | several | - | SLC7A5 or SLC3A2 | -
HMR_5593 | glycine [extracellular] + Na+ [extracellular] + tyrosine [cytosol] → glycine [cytosol] + Na+ [cytosol] + tyrosine [extracellular] | several | - | SLC7A6 or SLC7A5 | -
HMR_5471 | glycine [cytosol] + homoserine [extracellular] → glycine [extracellular] + homoserine [cytosol] | several | - | SLC7A5 | -
HMR_5594 | cysteine [cytosol] + glycine [extracellular] + Na+ [extracellular] → cysteine [extracellular] + glycine [cytosol] + Na+ [cytosol] | several | - | SLC7A6 or SLC7A5 | -
HMR_5718 | cysteine [extracellular] + Na+ [extracellular] + valine [cytosol] → cysteine [cytosol] + Na+ [cytosol] + valine [extracellular] | several | - | SLC7A6 | -
HMR_5556 | cysteine [cytosol] + isoleucine [extracellular] → cysteine [extracellular] + isoleucine [cytosol] | several | - | SLC7A5 | -
HMR_5719 | cysteine [extracellular] + Na+ [extracellular] + threonine [cytosol] → cysteine [cytosol] + Na+ [cytosol] + threonine [extracellular] | several | - | SLC7A6 or SLC1A5 or SLC1A4 or SLC7A11 | -
HMR_5639 | cysteine [cytosol] + Na+ [extracellular] + serine [extracellular] → cysteine [extracellular] + Na+ [cytosol] + serine [cytosol] | several | - | SLC7A6 or SLC1A5 or SLC1A4 | -
HMR_5720 | cysteine [extracellular] + homoserine [cytosol] + Na+ [extracellular] → cysteine [cytosol] + homoserine [extracellular] + Na+ [cytosol] | several | - | SLC7A6 | -
HMR_5654 | cysteine [cytosol] + methionine [extracellular] + Na+ [extracellular] → cysteine [extracellular] + methionine [cytosol] + Na+ [cytosol] | several | - | SLC7A6 or SLC7A5 | -
HMR_5721 | cysteine [extracellular] + isoleucine [cytosol] + Na+ [extracellular] → cysteine [cytosol] + isoleucine [extracellular] + Na+ [cytosol] | several | - | SLC7A6 | -
HMR_5669 | cysteine [cytosol] + Na+ [extracellular] + tryptophan [extracellular] → cysteine [extracellular] + Na+ [cytosol] + tryptophan [cytosol] | several | - | SLC7A6 or SLC7A5 | -
HMR_5867 | cysteine [extracellular] + lysine [cytosol] + Na+ [extracellular] → cysteine [cytosol] + lysine [extracellular] + Na+ [cytosol] | several | - | SLC7A6 | -
HMR_5684 | cysteine [cytosol] + Na+ [extracellular] + phenylalanine [extracellular] → cysteine [extracellular] + Na+ [cytosol] + phenylalanine [cytosol] | several | - | SLC7A6 | -
HMR_5868 | arginine [cytosol] + cysteine [extracellular] + Na+ [extracellular] → arginine [extracellular] + cysteine [cytosol] + Na+ [cytosol] | several | - | SLC7A6 | -
HMR_5699 | cysteine [cytosol] + Na+ [extracellular] + tyrosine [extracellular] → cysteine [extracellular] + Na+ [cytosol] + tyrosine [cytosol] | several | - | SLC7A6 | -
HMR_5869 | cysteine [extracellular] + Na+ [extracellular] + ornithine [cytosol] → cysteine [cytosol] + Na+ [cytosol] + ornithine [extracellular] | several | - | SLC7A6 | -
HMR_5730 | cysteine [cytosol] + leucine [extracellular] + Na+ [extracellular] → cysteine [extracellular] + leucine [cytosol] + Na+ [cytosol] | several | - | SLC7A6 | -
HMR_5870 | cysteine [extracellular] + histidine [cytosol] + Na+ [extracellular] → cysteine [cytosol] + histidine [extracellular] + Na+ [cytosol] | several | - | SLC7A6 | -
HMR_5745 | cysteine [cytosol] + Na+ [extracellular] + proline [extracellular] → cysteine [extracellular] + Na+ [cytosol] + proline [cytosol] | several | - | SLC7A6 | -
HMR_5871 | citrulline [cytosol] + cysteine [extracellular] + Na+ [extracellular] → citrulline [extracellular] + cysteine [cytosol] + Na+ [cytosol] | several | - | SLC7A6 | -
HMR_5775 | cysteine [cytosol] + Na+ [extracellular] + valine [extracellular] → cysteine [extracellular] + Na+ [cytosol] + valine [cytosol] | several | - | SLC7A6 | -
HMR_6377 | cysteine [extracellular] + Na+ [extracellular] → cysteine [cytosol] + Na+ [cytosol] | several | - | SLC6A15 or SLC1A5 or SLC1A4 or SLC6A14 | -
HMR_5790 | cysteine [cytosol] + Na+ [extracellular] + threonine [extracellular] → cysteine [extracellular] + Na+ [cytosol] + threonine [cytosol] | several | - | SLC7A6 or SLC1A5 or SLC1A4 | -
CYSSNAT5tc: Transport of L-Cysteine with Symport of Sodium And Antiport of Proton by Snat5 Transporter | cysteine [extracellular] + H+ [cytosol] + Na+ [extracellular] → cysteine [cytosol] + H+ [extracellular] + Na+ [cytosol] | several | - | SLC38A5 | -
HMR_5805 | cysteine [cytosol] + homoserine [extracellular] + Na+ [extracellular] → cysteine [extracellular] + homoserine [cytosol] + Na+ [cytosol] | several | - | SLC7A6 | -
HMR_5465_REV: (reversible) | cysteine [extracellular] + glycine [cytosol] → cysteine [cytosol] + glycine [extracellular] | several | - | SLC7A5 | -
HMR_5820 | cysteine [cytosol] + isoleucine [extracellular] + Na+ [extracellular] → cysteine [extracellular] + isoleucine [cytosol] + Na+ [cytosol] | several | - | SLC7A6 | -
HMR_5492_REV: (reversible) | cysteine [extracellular] + glutamine [cytosol] → cysteine [cytosol] + glutamine [extracellular] | several | - | SLC7A5 and SLC3A2 | -
HMR_5479_REV: (reversible) | alanine [extracellular] + cysteine [cytosol] → alanine [cytosol] + cysteine [extracellular] | several | - | SLC7A5 | -
HMR_5504_REV: (reversible) | cysteine [extracellular] + serine [cytosol] → cysteine [cytosol] + serine [extracellular] | several | - | SLC7A5 | -
HMR_5552_REV: (reversible) | asparagine [extracellular] + cysteine [cytosol] → asparagine [cytosol] + cysteine [extracellular] | several | - | SLC7A5 | -
HMR_5515_REV: (reversible) | cysteine [extracellular] + methionine [cytosol] → cysteine [cytosol] + methionine [extracellular] | several | - | SLC7A5 | -
CYSSNAT5tc_REV: Transport of L-Cysteine with Symport of Sodium And Antiport of Proton by Snat5 Transporter (reversible) | cysteine [cytosol] + H+ [extracellular] + Na+ [cytosol] → cysteine [extracellular] + H+ [cytosol] + Na+ [extracellular] | several | - | SLC38A5 | -
HMR_5525_REV: (reversible) | cysteine [extracellular] + tryptophan [cytosol] → cysteine [cytosol] + tryptophan [extracellular] | several | - | SLC7A5 | -
HMR_5512 | methionine [cytosol] + tryptophan [extracellular] → methionine [extracellular] + tryptophan [cytosol] | several | - | SLC7A5 | -
HMR_5324 | methionine [extracellular] + Na+ [extracellular] → methionine [cytosol] + Na+ [cytosol] | several | - | SLC6A15 or SLC38A1 or SLC38A2 or SLC22A5 or SLC6A14 | -
HMR_5073 | methionine [cytosol] → methionine [extracellular] | several | - | SLC7A2 or SLC7A5 or SLC36A1 or SLC7A1 or SLC43A1 or SLC7A7 or SLC43A2 | -
HMR_5516 | leucine [cytosol] + methionine [extracellular] → leucine [extracellular] + methionine [cytosol] | several | - | SLC7A5 and SLC3A2 | -
HMR_5315 | leucine [extracellular] + Na+ [extracellular] → leucine [cytosol] + Na+ [cytosol] | several | - | SLC7A2 or SLC6A15 or SLC38A1 or SLC38A2 or SLC7A1 or SLC3A2 or SLC6A14 | -
HMR_5085 | leucine [cytosol] → leucine [extracellular] | several | - | SLC7A2 or SLC7A5 or SLC36A1 or SLC7A1 or SLC43A1 or SLC7A7 or SLC43A2 | -
HMR_5561 | homoserine [cytosol] + leucine [extracellular] → homoserine [extracellular] + leucine [cytosol] | several | - | SLC7A5 | -
HMR_5797 | glycine [cytosol] + homoserine [extracellular] + Na+ [extracellular] → glycine [extracellular] + homoserine [cytosol] + Na+ [cytosol] | several | - | SLC7A6 | -
HMR_5595 | glycine [extracellular] + leucine [cytosol] + Na+ [extracellular] → glycine [cytosol] + leucine [extracellular] + Na+ [cytosol] | several | - | SLC7A6 or SLC7A5 | -
HMR_5472 | glycine [cytosol] + isoleucine [extracellular] → glycine [extracellular] + isoleucine [cytosol] | several | - | SLC7A5 | -
HMR_5596 | glycine [extracellular] + Na+ [extracellular] + proline [cytosol] → glycine [cytosol] + Na+ [cytosol] + proline [extracellular] | several | - | SLC7A6 or SLC7A5 | -
HMR_5632 | glycine [cytosol] + Na+ [extracellular] + serine [extracellular] → glycine [extracellular] + Na+ [cytosol] + serine [cytosol] | several | - | SLC7A6 or SLC7A5 | -
HMR_5598 | glycine [extracellular] + Na+ [extracellular] + valine [cytosol] → glycine [cytosol] + Na+ [cytosol] + valine [extracellular] | several | - | SLC7A6 or SLC7A5 | -
HMR_5647 | glycine [cytosol] + methionine [extracellular] + Na+ [extracellular] → glycine [extracellular] + methionine [cytosol] + Na+ [cytosol] | several | - | SLC7A6 or SLC7A5 | -
HMR_5599 | glycine [extracellular] + Na+ [extracellular] + threonine [cytosol] → glycine [cytosol] + Na+ [cytosol] + threonine [extracellular] | several | - | SLC7A6 or SLC7A5 | -
HMR_5662 | glycine [cytosol] + Na+ [extracellular] + tryptophan [extracellular] → glycine [extracellular] + Na+ [cytosol] + tryptophan [cytosol] | several | - | SLC7A6 or SLC7A5 | -
HMR_5600 | glycine [extracellular] + homoserine [cytosol] + Na+ [extracellular] → glycine [cytosol] + homoserine [extracellular] + Na+ [cytosol] | several | - | SLC7A6 or SLC7A5 | -
HMR_5677 | glycine [cytosol] + Na+ [extracellular] + phenylalanine [extracellular] → glycine [extracellular] + Na+ [cytosol] + phenylalanine [cytosol] | several | - | SLC7A6 | -
HMR_5601 | glycine [extracellular] + isoleucine [cytosol] + Na+ [extracellular] → glycine [cytosol] + isoleucine [extracellular] + Na+ [cytosol] | several | - | SLC7A6 or SLC7A5 | -
HMR_5692 | glycine [cytosol] + Na+ [extracellular] + tyrosine [extracellular] → glycine [extracellular] + Na+ [cytosol] + tyrosine [cytosol] | several | - | SLC7A6 | -
HMR_5827 | glycine [extracellular] + lysine [cytosol] + Na+ [extracellular] → glycine [cytosol] + lysine [extracellular] + Na+ [cytosol] | several | - | SLC7A6 | -
HMR_5722 | glycine [cytosol] + leucine [extracellular] + Na+ [extracellular] → glycine [extracellular] + leucine [cytosol] + Na+ [cytosol] | several | - | SLC7A6 | -
HMR_5829 | glycine [extracellular] + Na+ [extracellular] + ornithine [cytosol] → glycine [cytosol] + Na+ [cytosol] + ornithine [extracellular] | several | - | SLC7A6 | -
HMR_5737 | glycine [cytosol] + Na+ [extracellular] + proline [extracellular] → glycine [extracellular] + Na+ [cytosol] + proline [cytosol] | several | - | SLC7A6 | -
HMR_5831 | citrulline [cytosol] + glycine [extracellular] + Na+ [extracellular] → citrulline [extracellular] + glycine [cytosol] + Na+ [cytosol] | several | - | SLC7A6 | -
HMR_5767 | glycine [cytosol] + Na+ [extracellular] + valine [extracellular] → glycine [extracellular] + Na+ [cytosol] + valine [cytosol] | several | - | SLC7A6 | -
HMR_6371 | glycine [extracellular] + H+ [extracellular] → glycine [cytosol] + H+ [cytosol] | several | - | SLC36A1 or SLC36A4 | -
HMR_5782 | glycine [cytosol] + Na+ [extracellular] + threonine [extracellular] → glycine [extracellular] + Na+ [cytosol] + threonine [cytosol] | several | - | SLC7A6 | -
HMR_5460_REV: (reversible) | glycine [extracellular] + serine [cytosol] → glycine [cytosol] + serine [extracellular] | several | - | SLC7A5 or SLC3A2 | -
HMR_5812 | glycine [cytosol] + isoleucine [extracellular] + Na+ [extracellular] → glycine [extracellular] + isoleucine [cytosol] + Na+ [cytosol] | several | - | SLC7A6 | -
HMR_5461_REV: (reversible) | glycine [extracellular] + methionine [cytosol] → glycine [cytosol] + methionine [extracellular] | several | - | SLC7A5 | -
HMR_5459_REV: (reversible) | glutamine [extracellular] + glycine [cytosol] → glutamine [cytosol] + glycine [extracellular] | several | - | SLC7A5 | -
HMR_5724 | glutamine [cytosol] + leucine [extracellular] + Na+ [extracellular] → glutamine [extracellular] + leucine [cytosol] + Na+ [cytosol] | several | - | SLC7A6 | -
HMR_6380 | glutamine [extracellular] + H+ [cytosol] + Na+ [extracellular] → glutamine [cytosol] + H+ [extracellular] + Na+ [cytosol] | several | - | SLC38A1 or SLC38A2 or SLC6A14 | -
HMR_5739 | glutamine [cytosol] + Na+ [extracellular] + proline [extracellular] → glutamine [extracellular] + Na+ [cytosol] + proline [cytosol] | several | - | SLC7A6 | -
GLNyLATthc: Transport of Glutamine by Y+Lat1 Or Y+Lat2 with Symporter of H | arginine [cytosol] + glutamine [extracellular] + H+ [extracellular] → arginine [extracellular] + glutamine [cytosol] + H+ [cytosol] | several | - | (SLC7A6 and SLC3A2) or (SLC7A7 and SLC3A2) | -
HMR_5769 | glutamine [cytosol] + Na+ [extracellular] + valine [extracellular] → glutamine [extracellular] + Na+ [cytosol] + valine [cytosol] | several | - | SLC7A6 | -
HMR_5078_REV: (reversible) | glutamine [extracellular] → glutamine [cytosol] | several | - | SLC7A2 or SLC7A5 or SLC36A1 or SLC7A1 or SLC43A1 or SLC7A7 or SLC43A2 | -
HMR_5784 | glutamine [cytosol] + Na+ [extracellular] + threonine [extracellular] → glutamine [extracellular] + Na+ [cytosol] + threonine [cytosol] | several | - | SLC7A6 or SLC1A5 | -
HMR_5487_REV: (reversible) | glutamine [extracellular] + serine [cytosol] → glutamine [cytosol] + serine [extracellular] | several | - | SLC7A5 or SLC3A2 | -
HMR_5799 | glutamine [cytosol] + homoserine [extracellular] + Na+ [extracellular] → glutamine [extracellular] + homoserine [cytosol] + Na+ [cytosol] | several | - | SLC7A6 | -
HMR_5488_REV: (reversible) | glutamine [extracellular] + methionine [cytosol] → glutamine [cytosol] + methionine [extracellular] | several | - | SLC7A5 | -
HMR_5814 | glutamine [cytosol] + isoleucine [extracellular] + Na+ [extracellular] → glutamine [extracellular] + isoleucine [cytosol] + Na+ [cytosol] | several | - | SLC7A6 | -
HMR_5489_REV: (reversible) | glutamine [extracellular] + tryptophan [cytosol] → glutamine [cytosol] + tryptophan [extracellular] | several | - | SLC7A5 | -
HMR_5523 | phenylalanine [cytosol] + tryptophan [extracellular] → phenylalanine [extracellular] + tryptophan [cytosol] | several | - | SLC7A5 | -
HMR_5513 | methionine [cytosol] + phenylalanine [extracellular] → methionine [extracellular] + phenylalanine [cytosol] | several | - | SLC7A5 | -
HMR_5521 | homoserine [cytosol] + methionine [extracellular] → homoserine [extracellular] + methionine [cytosol] | several | - | SLC7A5 | -
HMR_5800 | homoserine [extracellular] + Na+ [extracellular] + serine [cytosol] → homoserine [cytosol] + Na+ [cytosol] + serine [extracellular] | several | - | SLC7A6 | -
HMR_5441 | homoserine [cytosol] → homoserine [extracellular] | several | - | SLC43A1 | -
HMR_5801 | homoserine [extracellular] + methionine [cytosol] + Na+ [extracellular] → homoserine [cytosol] + methionine [extracellular] + Na+ [cytosol] | several | - | SLC7A6 | -
HMR_5510 | homoserine [cytosol] + serine [extracellular] → homoserine [extracellular] + serine [cytosol] | several | - | SLC7A5 | -
HMR_5802 | homoserine [extracellular] + Na+ [extracellular] + tryptophan [cytosol] → homoserine [cytosol] + Na+ [cytosol] + tryptophan [extracellular] | several | - | SLC7A6 | -
HMR_5531 | homoserine [cytosol] + tryptophan [extracellular] → homoserine [extracellular] + tryptophan [cytosol] | several | - | SLC7A5 or ABCA1 | -
HMR_5803 | homoserine [extracellular] + Na+ [extracellular] + phenylalanine [cytosol] → homoserine [cytosol] + Na+ [cytosol] + phenylalanine [extracellular] | several | - | SLC7A6 | -
HMR_5540 | homoserine [cytosol] + phenylalanine [extracellular] → homoserine [extracellular] + phenylalanine [cytosol] | several | - | SLC7A5 or ABCA1 | -
HMR_5804 | homoserine [extracellular] + Na+ [extracellular] + tyrosine [cytosol] → homoserine [cytosol] + Na+ [cytosol] + tyrosine [extracellular] | several | - | SLC7A6 | -
HMR_5548 | homoserine [cytosol] + tyrosine [extracellular] → homoserine [extracellular] + tyrosine [cytosol] | several | - | SLC7A5 | -
HMR_5806 | homoserine [extracellular] + leucine [cytosol] + Na+ [extracellular] → homoserine [cytosol] + leucine [extracellular] + Na+ [cytosol] | several | - | SLC7A6 | -
HMR_5566 | homoserine [cytosol] + proline [extracellular] → homoserine [extracellular] + proline [cytosol] | several | - | SLC7A5 | -
HMR_5807 | homoserine [extracellular] + Na+ [extracellular] + proline [cytosol] → homoserine [cytosol] + Na+ [cytosol] + proline [extracellular] | several | - | SLC7A6 | -
HMR_5573 | homoserine [cytosol] + valine [extracellular] → homoserine [extracellular] + valine [cytosol] | several | - | SLC7A5 | -
HMR_5809 | homoserine [extracellular] + Na+ [extracellular] + valine [cytosol] → homoserine [cytosol] + Na+ [cytosol] + valine [extracellular] | several | - | SLC7A6 | -
HMR_5575 | homoserine [cytosol] + threonine [extracellular] → homoserine [extracellular] + threonine [cytosol] | several | - | SLC7A5 | -
HMR_5810 | homoserine [extracellular] + Na+ [extracellular] + threonine [cytosol] → homoserine [cytosol] + Na+ [cytosol] + threonine [extracellular] | several | - | SLC7A6 | -
HMR_5577 | homoserine [cytosol] + isoleucine [extracellular] → homoserine [extracellular] + isoleucine [cytosol] | several | - | SLC7A5 | -
HMR_5811 | homoserine [extracellular] + isoleucine [cytosol] + Na+ [extracellular] → homoserine [cytosol] + isoleucine [extracellular] + Na+ [cytosol] | several | - | SLC7A6 | -
HMR_5645 | homoserine [cytosol] + Na+ [extracellular] + serine [extracellular] → homoserine [extracellular] + Na+ [cytosol] + serine [cytosol] | several | - | SLC7A6 or SLC7A5 | -
HMR_5897 | homoserine [extracellular] + lysine [cytosol] + Na+ [extracellular] → homoserine [cytosol] + lysine [extracellular] + Na+ [cytosol] | several | - | SLC7A6 | -
HMR_5660 | homoserine [cytosol] + methionine [extracellular] + Na+ [extracellular] → homoserine [extracellular] + methionine [cytosol] + Na+ [cytosol] | several | - | SLC7A6 or SLC7A5 | -
HMR_5898 | arginine [cytosol] + homoserine [extracellular] + Na+ [extracellular] → arginine [extracellular] + homoserine [cytosol] + Na+ [cytosol] | several | - | SLC7A6 | -
HMR_5675 | homoserine [cytosol] + Na+ [extracellular] + tryptophan [extracellular] → homoserine [extracellular] + Na+ [cytosol] + tryptophan [cytosol] | several | - | SLC7A6 or SLC7A5 | -
HMR_5899 | homoserine [extracellular] + Na+ [extracellular] + ornithine [cytosol] → homoserine [cytosol] + Na+ [cytosol] + ornithine [extracellular] | several | - | SLC7A6 | -
HMR_5690 | homoserine [cytosol] + Na+ [extracellular] + phenylalanine [extracellular] → homoserine [extracellular] + Na+ [cytosol] + phenylalanine [cytosol] | several | - | SLC7A6 | -
HMR_5900 | histidine [cytosol] + homoserine [extracellular] + Na+ [extracellular] → histidine [extracellular] + homoserine [cytosol] + Na+ [cytosol] | several | - | SLC7A6 | -
HISyLATthc: Transport of Histidine by Y+Lat1 Or Y+Lat2 with Symporter of H | arginine [cytosol] + H+ [extracellular] + histidine [extracellular] → arginine [extracellular] + H+ [cytosol] + histidine [cytosol] | several | - | (SLC7A6 and SLC3A2) or (SLC7A7 and SLC3A2) | -
HMR_5845 | histidine [cytosol] + Na+ [extracellular] + serine [extracellular] → histidine [extracellular] + Na+ [cytosol] + serine [cytosol] | several | - | SLC7A6 | -
HMR_5070_REV: (reversible) | histidine [extracellular] → histidine [cytosol] | several | - | SLC7A2 or SLC7A5 or SLC36A1 or SLC7A1 or SLC43A1 or SLC7A7 or SLC43A2 | -
HMR_5850 | histidine [cytosol] + methionine [extracellular] + Na+ [extracellular] → histidine [extracellular] + methionine [cytosol] + Na+ [cytosol] | several | - | SLC7A6 | -
HMR_5580_REV: (reversible) | histidine [extracellular] + lysine [cytosol] → histidine [cytosol] + lysine [extracellular] | several | - | SLC7A6 or SLC7A5 | -
HMR_5855 | histidine [cytosol] + Na+ [extracellular] + tryptophan [extracellular] → histidine [extracellular] + Na+ [cytosol] + tryptophan [cytosol] | several | - | SLC7A6 | -
HMR_5585_REV: (reversible) | histidine [extracellular] + ornithine [cytosol] → histidine [cytosol] + ornithine [extracellular] | several | - | SLC7A6 or SLC7A5 | -
HMR_5860 | histidine [cytosol] + Na+ [extracellular] + phenylalanine [extracellular] → histidine [extracellular] + Na+ [cytosol] + phenylalanine [cytosol] | several | - | SLC7A6 | -
HMR_5502 | phenylalanine [cytosol] + serine [extracellular] → phenylalanine [extracellular] + serine [cytosol] | several | - | SLC7A5 | -
HMR_5535 | leucine [cytosol] + phenylalanine [extracellular] → leucine [extracellular] + phenylalanine [cytosol] | several | - | SLC7A5 or ABCA1 | -
HMR_5562 | isoleucine [cytosol] + leucine [extracellular] → isoleucine [extracellular] + leucine [cytosol] | several | - | SLC7A5 | -
HMR_5316 | isoleucine [extracellular] + Na+ [extracellular] → isoleucine [cytosol] + Na+ [cytosol] | several | - | SLC6A15 or SLC6A14 | -
HMR_5092 | isoleucine [cytosol] → isoleucine [extracellular] | several | - | SLC7A2 or SLC7A5 or SLC36A1 or SLC7A1 or SLC43A1 or SLC7A7 or SLC43A2 | -
HMR_5815 | isoleucine [extracellular] + Na+ [extracellular] + serine [cytosol] → isoleucine [cytosol] + Na+ [cytosol] + serine [extracellular] | several | - | SLC7A6 | -